# Cardiolipin Biosynthesis CL(20:2(11Z,14Z)/16:0/18:4(6Z,9Z,12Z,15Z)/22:5(7Z,10Z,13Z,16Z,19Z)) (SMP0661239)

Organism: Rattus norvegicus
Category: Metabolite Pathway / Metabolic

## Summary
Cardiolipin (CL) is an important component of the inner mitochondrial membrane where it constitutes about 20% of the total lipid composition. It is essential for the optimal function of numerous enzymes that are involved in mitochondrial energy metabolism (Wikipedia). Cardiolipin biosynthesis occurs mainly in the mitochondria, but there also exists an alternative synthesis route for CDP-diacylglycerol that takes place in the endoplasmic reticulum. This second route may supplement this pathway. All membrane-localized enzymes are coloured dark green in the image. First, dihydroxyacetone phosphate (or glycerone phosphate) from glycolysis is used by the cytosolic enzyme glycerol-3-phosphate dehydrogenase [NAD(+)] to synthesize sn-glycerol 3-phosphate. Second, the mitochondrial outer membrane enzyme glycerol-3-phosphate acyltransferase esterifies an acyl-group to the sn-1 position of sn-glycerol 3-phosphate to form 1-acyl-sn-glycerol 3-phosphate (lysophosphatidic acid or LPA). Third, the enzyme 1-acyl-sn-glycerol-3-phosphate acyltransferase converts LPA into phosphatidic acid (PA or 1,2-diacyl-sn-glycerol 3-phosphate) by esterifying an acyl-group to the sn-2 position of the glycerol backbone. PA is then transferred to the inner mitochondrial membrane to continue cardiolipin synthesis. Fourth, magnesium-dependent phosphatidate cytidylyltransferase catalyzes the conversion of PA into CDP-diacylglycerol. Fifth, CDP-diacylglycerol--glycerol-3-phosphate 3-phosphatidyltransferase synthesizes phosphatidylglycerophosphate (PGP). Sixth, phosphatidylglycerophosphatase and protein-tyrosine phosphatase dephosphorylates PGP to form phosphatidylglycerol (PG). Last, cardiolipin synthase catalyzes the synthesis of cardiolipin by transferring a phosphatidyl group from a second CDP-diacylglycerol to PG. It requires a divalent metal cation cofactor.

## References
PMID 15057822, PMID 22673903, PMID 15489334, PMID 15632090